Organism: Bos taurus
Category: Metabolic
Propagated by homology from PW039772

Summary
A triglyceride (TG, triacylglycerol, TAG, or triacylglyceride) is an ester derived from glycerol and three fatty acids. Triglycerides are the main constituents of body fat in humans and other animals, as well as vegetable fat. They are also present in the blood to enable the bidirectional transference of adipose fat and blood glucose from the liver, and are a major component of human skin oils (Wikipedia). De novo biosynthesis of triglycerides is also known as the phosphatidic acid pathway, and it is mainly associated with the liver and adipose tissue. All membrane-localized enzymes are coloured dark green in the image. First, dihydroxyacetone phosphate (or glycerone phosphate) from glycolysis is used by the cytosolic enzyme glycerol-3-phosphate dehydrogenase [NAD(+)] to synthesize sn-glycerol 3-phosphate. Second, the mitochondrial outer membrane enzyme glycerol-3-phosphate acyltransferase esterifies an acyl-group to the sn-1 position of sn-glycerol 3-phosphate to form 1-acyl-sn-glycerol 3-phosphate (lysophosphatidic acid or LPA). The next three steps are localized to the endoplasmic reticulum membrane. The enzyme 1-acyl-sn-glycerol-3-phosphate acyltransferase converts LPA into phosphatidic acid (1,2-diacyl-sn-glycerol 3-phosphate) by esterifying an acyl-group to the sn-2 position of the glycerol backbone. Next, magnesium-dependent phosphatidate phosphatase catalyzes the conversion of phosphatidic acid into diacylglycerol. Last, the enzyme diacylglycerol O-acyltransferase synthesizes triacylglycerol from diacylglycerol and a fatty acyl-CoA.

Reactions and transport
1. NADH + Dihydroxyacetone phosphate + Hydrogen Ion => NAD + Glycerol 3-phosphate; enzyme: Glycerol-3-phosphate dehydrogenase [NAD(+)], cytoplasmic (GPD1)
2. Anteisopentacosanoyl-CoA + Glycerol 3-phosphate => Coenzyme A + LPA(a-25:0/0:0); enzyme: Dihydroxyacetone phosphate acyltransferase (GNPAT)
3. Transport: LPA(a-25:0/0:0) [Mitochondrial Outer Membrane] => LPA(a-25:0/0:0) [Endoplasmic Reticulum Membrane]
4. LPA(a-25:0/0:0) + Pentadecanoyl-CoA => Coenzyme A + PA(a-25:0/15:0); enzyme: 1-acyl-sn-glycerol-3-phosphate acyltransferase alpha (AGPAT1)
5. PA(a-25:0/15:0) + Water => DG(a-25:0/15:0/0:0) + Phosphate; enzyme: Lipin 1 (LPIN1)
6. DG(a-25:0/15:0/0:0) + Isododecanoyl-CoA => Coenzyme A + TG(a-25:0/15:0/i-12:0); enzyme: Diacylglycerol O-acyltransferase 1 (DGAT1)

Linked pathways
Glycolysis via Dihydroxyacetone phosphate

Proteins
Glycerol-3-phosphate dehydrogenase [NAD(+)], cytoplasmic (GPD1, Q5EA88); Dihydroxyacetone phosphate acyltransferase (GNPAT, A4IF87); Lipin 1 (LPIN1, E1BPE8); Diacylglycerol O-acyltransferase 1 (DGAT1, Q8MK44); 1-acyl-sn-glycerol-3-phosphate acyltransferase alpha (AGPAT1, Q95JH2)

Metabolites
Anteisopentacosanoyl-CoA; Coenzyme A; DG(a-25:0/15:0/0:0); Dihydroxyacetone phosphate; Glycerol 3-phosphate; Hydrogen Ion; Isododecanoyl-CoA; LPA(a-25:0/0:0); NAD; NADH; PA(a-25:0/15:0); Pentadecanoyl-CoA; Phosphate; TG(a-25:0/15:0/i-12:0); Water

References
PMID 8944226

Pathway: De Novo Triacylglycerol Biosynthesis TG(a-25:0/15:0/i-12:0) (SMP0110737, PW111780)